fwgem Ectocarpus sp6 SP: chorismate biosynthesis from 3-dehydroquinate
Organism: Ectocarpus
5 reactions and 5 genes.

reaction | equation | compartment | EC | gene rule | PMID
3-DEHYDROQUINATE-DEHYDRATASE-RXN: 3-Dehydroquinate hydro-lyase | 3-dehydroquinate <=> H2O + 3-dehydroshikimate | cytosol | - | (Ecto_sp6_S_contig35_10449_1) or (Ecto_sp6_S_contig48_12919_1) | -
SHIKIMATE-5-DEHYDROGENASE-RXN: Shikimate:NADP+ 5-oxidoreductase | H+ + 3-dehydroshikimate + NADPH => shikimate + NADP+ | cytosol | - | Ecto_sp6_S_contig35_10449_1 | -
SHIKIMATE-KINASE-RXN: ATP:shikimate 3-phosphotransferase | shikimate + ATP => H+ + shikimate 3-phosphate + ADP | cytosol | - | (Ecto_sp6_S_contig35_10449_1) or (Ecto_sp6_S_contig35_10410_1) | -
2.5.1.19-RXN: Phosphoenolpyruvate:3-phosphoshikimate | shikimate 3-phosphate + phosphoenolpyruvate <=> phosphate + 5-enolpyruvoyl-shikimate 3-phosphate | cytosol | - | (Ecto_sp6_S_contig35_10449_1) or (Ecto_sp6_S_contig119_1898_1) | -
CHORISMATE-SYNTHASE-RXN: 5-O-(1-Carboxyvinyl)-3-phosphoshikimate phosphate-lyase | 5-enolpyruvoyl-shikimate 3-phosphate => chorismate + phosphate | cytosol | - | Ecto_sp6_S_contig76_16705_1 | -

Genes: Ecto_sp6_S_contig35_10449_1, Ecto_sp6_S_contig119_1898_1, Ecto_sp6_S_contig48_12919_1, Ecto_sp6_S_contig76_16705_1, Ecto_sp6_S_contig35_10410_1